Pyrimidine metabolism - Bacillus cereus FRI-35
KEGG pathway bcer00240
Organism: Bacillus cereus FRI-35 (Prokaryotes > Bacteria > Bacilli > Bacillus)
Derived from the reference map by orthology, which does not show that the pathway is active here.
Class: Metabolism > Nucleotide metabolism

Pyrimidine ribonucleotide biosynthesis, UMP => UDP/UTP,CDP/CTP (module M00052, complete in this genome):
1) UMP <=> UDP. ATP + UMP <=> ADP + UDP (R00158, EC 2.7.4.22). Catalysed by uridylate kinase: pyrH (BCK_16125), pyrH (BCK_25635).
2) UDP <=> UTP. ATP + UDP <=> ADP + UTP (R00156, EC 2.7.4.6). Catalysed by nucleoside-diphosphate kinase: ndk (BCK_00800).
3) UTP => CTP. ATP + UTP + Ammonia <=> ADP + Orthophosphate + CTP (R00571, EC 6.3.4.2). Catalysed by CTP synthase: pyrG (BCK_08660). Alternatively: ATP + UTP + L-Glutamine + H2O <=> ADP + Orthophosphate + CTP + L-Glutamate (R00573, EC 6.3.4.2). Catalysed by CTP synthase: pyrG.
4) CTP <=> CDP. ATP + CDP <=> ADP + CTP (R00570, EC 2.7.4.6). Catalysed by nucleoside-diphosphate kinase: ndk.

Deoxyribonucleotide biosynthesis, ADP/GDP/CDP/UDP => dATP/dGTP/dCTP/dUTP (module M00053, complete in this genome):
1) ADP => dADP. dADP + Thioredoxin disulfide + H2O <=> Thioredoxin + ADP (R02017, EC 1.17.4.1). Catalysed by ribonucleoside-diphosphate reductase alpha chain: BCK_01620, BCK_01625; ribonucleoside-diphosphate reductase beta chain: nrdF (BCK_01615).
2) dADP => dATP. ATP + dADP <=> ADP + dATP (R01137, EC 2.7.4.6). Catalysed by nucleoside-diphosphate kinase: ndk.
3) New starting compound: GDP => dGDP. dGDP + Thioredoxin disulfide + H2O <=> GDP + Thioredoxin (R02019, EC 1.17.4.1). Catalysed by ribonucleoside-diphosphate reductase alpha chain: BCK_01620, BCK_01625; ribonucleoside-diphosphate reductase beta chain: nrdF.
4) dGDP => dGTP. ATP + dGDP <=> ADP + dGTP (R01857, EC 2.7.4.6). Catalysed by nucleoside-diphosphate kinase: ndk.
5) New starting compound: CDP => dCDP. dCDP + Thioredoxin disulfide + H2O <=> Thioredoxin + CDP (R02024, EC 1.17.4.1). Catalysed by ribonucleoside-diphosphate reductase alpha chain: BCK_01620, BCK_01625; ribonucleoside-diphosphate reductase beta chain: nrdF.
6) dCDP <=> dCTP. ATP + dCDP <=> ADP + dCTP (R02326, EC 2.7.4.6). Catalysed by nucleoside-diphosphate kinase: ndk.
7) New starting compound: UDP => dUDP. dUDP + Thioredoxin disulfide + H2O <=> Thioredoxin + UDP (R02018, EC 1.17.4.1). Catalysed by ribonucleoside-diphosphate reductase alpha chain: BCK_01620, BCK_01625; ribonucleoside-diphosphate reductase beta chain: nrdF.
8) dUDP <=> dUTP. ATP + dUDP <=> ADP + dUTP (R02331, EC 2.7.4.6). Catalysed by nucleoside-diphosphate kinase: ndk.

De novo pyrimidine biosynthesis, glutamine (+ PRPP) => UMP (module M00051, partly present):
1) L-Glutamine => Carbamoyl phosphate. 2 ATP + L-Glutamine + HCO3- + H2O <=> 2 ADP + Orthophosphate + L-Glutamate + Carbamoyl phosphate (R00575, EC 6.3.5.5). Catalysed by carbamoyl-phosphate synthase large subunit: carB (BCK_15805); carbamoyl-phosphate synthase small subunit: BCK_15800.
2) Carbamoyl phosphate => N-Carbamoyl-L-aspartate. Carbamoyl phosphate + L-Aspartate <=> Orthophosphate + N-Carbamoyl-L-aspartate (R01397, EC 2.1.3.2). Catalysed by aspartate carbamoyltransferase catalytic subunit: pyrB (BCK_15790).
3) N-Carbamoyl-L-aspartate <=> (S)-Dihydroorotate. (S)-Dihydroorotate + H2O <=> N-Carbamoyl-L-aspartate (R01993, EC 3.5.2.3). Catalysed by dihydroorotase: BCK_10910, pyrC (BCK_15795).
4) (S)-Dihydroorotate <=> Orotate. (S)-Dihydroorotate + NAD+ <=> Orotate + H+ + NADH (R01869, EC 1.3.1.14). Catalysed by dihydroorotate dehydrogenase electron transfer subunit: BCK_15810; dihydroorotate dehydrogenase (NAD+) catalytic subunit: BCK_15815.
5) Orotate + 5-Phospho-alpha-D-ribose 1-diphosphate <=> Orotidine 5'-phosphate. Orotidine 5'-phosphate + Diphosphate <=> Orotate + 5-Phospho-alpha-D-ribose 1-diphosphate (R01870, EC 2.4.2.10). Catalysed by orotate phosphoribosyltransferase: pyrE (BCK_15825).
6) Orotidine 5'-phosphate => UMP. Orotidine 5'-phosphate <=> UMP + CO2 (R00965, EC 4.1.1.23). Catalysed by orotidine-5'-phosphate decarboxylase: BCK_15820.

Pyrimidine deoxyribonucleotide biosynthesis, UDP => dTTP (module M00938, partly present):
1) UDP => dUDP. Reaction R02018 (BCK_01620, BCK_01625, nrdF), as in step 7 of module M00053.
2) dUDP <=> dUTP. Reaction R02331 (ndk), as in step 8 of module M00053.
3) dUTP => dUMP. Reaction R02100. No gene is listed for this step.
4) dUMP => dTMP. dUMP + 5,10-Methylenetetrahydrofolate <=> Dihydrofolate + dTMP (R02101, EC 2.1.1.45). Catalysed by thymidylate synthase: thyA (BCK_23640).
5) dTMP => dTDP. ATP + dTMP <=> ADP + dTDP (R02094, EC 2.7.4.9). Catalysed by dTMP kinase: tmk (BCK_07725).
6) dTDP <=> dTTP. ATP + dTDP <=> ADP + dTTP (R02093, EC 2.7.4.6). Catalysed by nucleoside-diphosphate kinase: ndk.

Further reactions:
  Uracil => UMP. UMP + Diphosphate <=> Uracil + 5-Phospho-alpha-D-ribose 1-diphosphate (R00966, EC 2.4.2.9). Catalysed by uracil phosphoribosyltransferase: upp (BCK_08785); pyrimidine operon attenuation protein / uracil phosphoribosyltransferase: BCK_15780.
  UMP => Uridine. UMP + H2O <=> Uridine + Orthophosphate (R00963, EC 3.1.3.5). Catalysed by 5'-nucleotidase: BCK_14690, BCK_22245; 5'-nucleotidase / UDP-sugar diphosphatase: BCK_19310.
  Uridine => UMP. ATP + Uridine <=> ADP + UMP (R00964, EC 2.7.1.48). Catalysed by uridine kinase: BCK_13295, BCK_19860.
  Uridine => UMP. UTP + Uridine <=> UDP + UMP (R00967). Catalysed by uridine kinase: BCK_13295, BCK_19860.
  Uridine => UMP. GTP + Uridine <=> GDP + UMP (R00968, EC 2.7.1.48). Catalysed by uridine kinase: BCK_13295, BCK_19860.
  Uridine => UMP. ITP + Uridine <=> IDP + UMP (R00970). Catalysed by uridine kinase: BCK_13295, BCK_19860.
  Uridine <=> Uracil. Uridine + Orthophosphate <=> Uracil + alpha-D-Ribose 1-phosphate (R01876, EC 2.4.2.2). Catalysed by pyrimidine-nucleoside phosphorylase: BCK_14765, BCK_25130.
  Uridine => UMP. dGTP + Uridine <=> dGDP + UMP (R01880). Catalysed by uridine kinase: BCK_13295, BCK_19860.
  Uridine => UMP. dTTP + Uridine <=> dTDP + UMP (R02097). Catalysed by uridine kinase: BCK_13295, BCK_19860.
  Uridine => UMP. dCTP + Uridine <=> dCDP + UMP (R02327). Catalysed by uridine kinase: BCK_13295, BCK_19860.
  Uridine => UMP. dUTP + Uridine <=> dUDP + UMP (R02332). Catalysed by uridine kinase: BCK_13295, BCK_19860.
  dUMP => dUDP. ATP + dUMP <=> ADP + dUDP (R02098, EC 2.7.4.9). Catalysed by dTMP kinase: tmk.
  dUMP => Deoxyuridine. dUMP + H2O <=> Deoxyuridine + Orthophosphate (R02102, EC 3.1.3.5). Catalysed by 5'-nucleotidase: BCK_14690, BCK_22245; 5'-nucleotidase / UDP-sugar diphosphatase: BCK_19310.
  Deoxyuridine => dUMP. ATP + Deoxyuridine <=> ADP + dUMP (R02099, EC 2.7.1.21). Catalysed by thymidine kinase: BCK_08700.
  Deoxyuridine <=> Uracil. Deoxyuridine + Orthophosphate <=> Uracil + 2-Deoxy-D-ribose 1-phosphate (R02484, EC 2.4.2.2). Catalysed by pyrimidine-nucleoside phosphorylase: BCK_14765, BCK_25130.
  dTMP => Thymidine. dTMP + H2O <=> Thymidine + Orthophosphate (R01569, EC 3.1.3.5). Catalysed by 5'-nucleotidase: BCK_14690, BCK_22245; 5'-nucleotidase / UDP-sugar diphosphatase: BCK_19310.
  Thymidine => dTMP. ATP + Thymidine <=> ADP + dTMP (R01567, EC 2.7.1.21). Catalysed by thymidine kinase: BCK_08700.
  Thymidine <=> Thymine + 2-Deoxy-D-ribose 1-phosphate. Thymidine + Orthophosphate <=> Thymine + 2-Deoxy-D-ribose 1-phosphate (R01570, EC 2.4.2.2). Catalysed by pyrimidine-nucleoside phosphorylase: BCK_14765, BCK_25130.
  dTTP => dTMP. dTTP + H2O <=> dTMP + Diphosphate (R11323, EC 3.6.1.-). Catalysed by nucleoside triphosphate pyrophosphatase: BCK_12920.
  UTP => UMP. UTP + H2O <=> UMP + Diphosphate (R00662, EC 3.6.1.-). Catalysed by nucleoside triphosphate pyrophosphatase: BCK_12920.
  UTP => dUTP. UTP + Formate <=> dUTP + CO2 + H2O (R11635, EC 1.1.98.6). Catalysed by ribonucleoside-triphosphate reductase (formate): BCK_17235.
  CTP => CMP. CTP + H2O <=> CMP + Diphosphate (R00515, EC 3.6.1.-). Catalysed by nucleoside triphosphate pyrophosphatase: BCK_12920.
  Cytosine <=> Cytidine. Cytidine + Orthophosphate <=> Cytosine + alpha-D-Ribose 1-phosphate (R02296, EC 2.4.2.2). Catalysed by pyrimidine-nucleoside phosphorylase: BCK_14765, BCK_25130.
  Cytidine => CMP. ATP + Cytidine <=> ADP + CMP (R00513, EC 2.7.1.48). Catalysed by uridine kinase: BCK_13295, BCK_19860.
  CMP => Cytidine. CMP + H2O <=> Cytidine + Orthophosphate (R00511, EC 3.1.3.5). Catalysed by 5'-nucleotidase: BCK_14690, BCK_22245; 5'-nucleotidase / UDP-sugar diphosphatase: BCK_19310.
  Cytidine => CMP. UTP + Cytidine <=> UDP + CMP (R00516). Catalysed by uridine kinase: BCK_13295, BCK_19860.
  CMP <=> CDP. ATP + CMP <=> ADP + CDP (R00512, EC 2.7.4.25). Catalysed by CMP/dCMP kinase: cmk (BCK_00890).
  dCMP => dUMP. dCMP + H2O <=> dUMP + Ammonia (R01663, EC 3.5.4.12). Catalysed by dCMP deaminase: BCK_13550.
  dCMP => Deoxycytidine. dCMP + H2O <=> Deoxycytidine + Orthophosphate (R01664, EC 3.1.3.5). Catalysed by 5'-nucleotidase: BCK_14690, BCK_22245; 5'-nucleotidase / UDP-sugar diphosphatase: BCK_19310.
  Deoxycytidine => dCMP. ATP + Deoxycytidine <=> ADP + dCMP (R01666, EC 2.7.1.74). Catalysed by deoxyadenosine/deoxycytidine kinase: BCK_07780.
  dCMP <=> dCDP. ATP + dCMP <=> ADP + dCDP (R01665, EC 2.7.4.25). Catalysed by CMP/dCMP kinase: cmk.
  2'-Deoxy-5-hydroxymethylcytidine-5'-diphosphate => 2'-Deoxy-5-hydroxymethylcytidine-5'-triphosphate. 2'-Deoxy-5-hydroxymethylcytidine-5'-diphosphate + ATP <=> 2'-Deoxy-5-hydroxymethylcytidine-5'-triphosphate + ADP (R00139, EC 2.7.4.6). Catalysed by nucleoside-diphosphate kinase: ndk.
  Deoxycytidine => Deoxyuridine. Deoxycytidine + H2O <=> Deoxyuridine + Ammonia (R02485, EC 3.5.4.5). Catalysed by cytidine deaminase: BCK_13675, BCK_17905, BCK_20595, BCK_25125.
  Cytidine => CMP. GTP + Cytidine <=> GDP + CMP (R00517, EC 2.7.1.48). Catalysed by uridine kinase: BCK_13295, BCK_19860.
  Cytidine => CMP. dATP + Cytidine <=> dADP + CMP (R01548). Catalysed by uridine kinase: BCK_13295, BCK_19860.
  Cytidine => Uridine. Cytidine + H2O <=> Uridine + Ammonia (R01878, EC 3.5.4.5). Catalysed by cytidine deaminase: BCK_13675, BCK_17905, BCK_20595, BCK_25125.
  Cytidine => CMP. dGTP + Cytidine <=> dGDP + CMP (R02091). Catalysed by uridine kinase: BCK_13295, BCK_19860.
  Cytidine => CMP. dCTP + Cytidine <=> dCDP + CMP (R02371). Catalysed by uridine kinase: BCK_13295, BCK_19860.
  Cytidine => CMP. dUTP + Cytidine <=> dUDP + CMP (R02372). Catalysed by uridine kinase: BCK_13295, BCK_19860.
  CTP => dCTP. CTP + Formate <=> dCTP + CO2 + H2O (R11636, EC 1.1.98.6). Catalysed by ribonucleoside-triphosphate reductase (formate): BCK_17235.
  2',3'-Cyclic UMP => 3'-UMP. 2',3'-Cyclic UMP + H2O <=> 3'-UMP (R03538, EC 3.1.4.16). Catalysed by 2',3'-cyclic-nucleotide 2'-phosphodiesterase / 3'-nucleotidase: BCK_14580, BCK_16760; 2',3'-cyclic-nucleotide 2'-phosphodiesterase: BCK_16355.
  3'-UMP => Uridine. 3'-UMP + H2O <=> Uridine + Orthophosphate (R01877, EC 3.1.3.6). Catalysed by 2',3'-cyclic-nucleotide 2'-phosphodiesterase / 3'-nucleotidase: BCK_14580, BCK_16760.
  2',3'-Cyclic CMP => 3'-CMP. 2',3'-Cyclic CMP + H2O <=> 3'-CMP (R03929, EC 3.1.4.16). Catalysed by 2',3'-cyclic-nucleotide 2'-phosphodiesterase / 3'-nucleotidase: BCK_14580, BCK_16760; 2',3'-cyclic-nucleotide 2'-phosphodiesterase: BCK_16355.
  3'-CMP => Cytidine. 3'-CMP + H2O <=> Cytidine + Orthophosphate (R02370, EC 3.1.3.6). Catalysed by 2',3'-cyclic-nucleotide 2'-phosphodiesterase / 3'-nucleotidase: BCK_14580, BCK_16760.

Modules complete in this genome:
  Pyrimidine ribonucleotide biosynthesis, UMP => UDP/UTP,CDP/CTP (M00052)
  Deoxyribonucleotide biosynthesis, ADP/GDP/CDP/UDP => dATP/dGTP/dCTP/dUTP (M00053)
